One subsystem of AGORA2 Dorea longicatena DSM 13814, a genome-scale metabolic model of Dorea longicatena DSM 13814, version 2.01: 32 reactions and 43 genes.

1. 6-phospho-beta-glucosidase, EC 3.2.1.86
   Water + Salicin 6-phosphate => 2-(Hydroxymethyl)phenol + D-Glucose 6-phosphate  (cytosol)
   Genes: 411462.6.peg.1045 or 411462.6.peg.269
   MetaNetX MNXR68225

2. alpha-D-Glucose 6-phosphate ketol-isomerase, EC 5.3.1.9
   D-Glucose 6-phosphate <=> beta-D-glucose 6-phosphate  (cytosol)
   Genes: 411462.6.peg.1851
   MetaNetX MNXR69084

3. beta-D-Glucose 6-phosphate ketol-isomerase, EC 5.3.1.9
   beta-D-glucose 6-phosphate <=> D-Fructose 6-phosphate  (cytosol)
   Genes: 411462.6.peg.1851
   MetaNetX MNXR82946

4. Phosphofructokinase, EC 2.7.1.11
   ATP + D-Fructose 6-phosphate => ADP + D-Fructose 1,6-bisphosphate + proton  (cytosol)
   Genes: 411462.6.1329_22.peg or 411462.6.1330_22.peg or 411462.6.806_22.peg
   MetaNetX MNXR102507

5. Fructose-Bisphosphate Aldolase, EC 4.1.2.13
   D-Fructose 1,6-bisphosphate <=> Dihydroxyacetone phosphate + Glyceraldehyde 3-phosphate  (cytosol)
   Genes: 411462.6.1989_5.peg or 411462.6.2309_5.peg
   Rhea 14732; KEGG R01068; MetaNetX MNXR99459

6. Triose-Phosphate Isomerase, EC 5.3.1.1
   Dihydroxyacetone phosphate <=> Glyceraldehyde 3-phosphate  (cytosol)
   Genes: 411462.6.1435_45.peg or 411462.6.1968_45.peg or 411462.6.2286_45.peg
   KEGG R01015; MetaNetX MNXR104918

7. Glyceraldehyde-3-Phosphate Dehydrogenase, EC 1.2.1.12, 1.2.1.59
   Glyceraldehyde 3-phosphate + Nicotinamide adenine dinucleotide + hydrogenphosphate <=> 3-Phospho-D-glyceroyl phosphate + proton + Nicotinamide adenine dinucleotide - reduced  (cytosol)
   Genes: 411462.6.1437_11.peg or 411462.6.1544_11.peg
   Rhea 10303; KEGG R01061; MetaNetX MNXR100040

8. Phosphoglycerate Kinase, EC 2.7.2.3
   3-Phospho-D-glycerate + ATP <=> 3-Phospho-D-glyceroyl phosphate + ADP  (cytosol)
   Genes: 411462.6.1436_30.peg
   Rhea 14804; KEGG R01512; MetaNetX MNXR102538

9. Fructose-Bisphosphatase, EC 3.1.3.11
   D-Fructose 1,6-bisphosphate + Water => D-Fructose 6-phosphate + hydrogenphosphate  (cytosol)
   Genes: 411462.6.186_9.peg
   MetaNetX MNXR99465

10. Pyrophosphate--fructose 6-phosphate 1-phosphotransferase, beta subunit (EC 2.7.1.90)
   D-Fructose 6-phosphate + Diphosphate => D-Fructose 1,6-bisphosphate + proton + hydrogenphosphate  (cytosol)
   Genes: 411462.6.1358_26.peg or 411462.6.1651_26.peg
   MetaNetX MNXR83628

11. Glucose-6-Phosphate Isomerase, EC 5.3.1.9
   D-Glucose 6-phosphate <=> D-Fructose 6-phosphate  (cytosol)
   Genes: 411462.6.1851_27.peg
   MetaNetX MNXR102535

12. Phosphoglucomutase, EC 5.4.2.2, 5.4.2.5, 5.4.2.8
   D-Glucose 1-phosphate <=> D-Glucose 6-phosphate  (cytosol)
   KEGG R08639; MetaNetX MNXR102548

13. Salicin 6 phosphate glucohydrolase, EC 3.2.1.86
   Water + Salicin 6-phosphate => 2-(Hydroxymethyl)phenol + beta-D-glucose 6-phosphate  (cytosol)
   Genes: 411462.6.peg.1045 or 411462.6.peg.269
   MetaNetX MNXR54928

14. Arbutin 6-phosphate glucohydrolase, EC 3.2.1.86
   Arbutin 6-phosphate + Water => D-Glucose 6-phosphate + Hydroquinone  (cytosol)
   Genes: 411462.6.peg.1045 or 411462.6.peg.269
   MetaNetX MNXR80352

15. Arbutin 6-phosphate glucohydrolase, EC 3.2.1.86
   Arbutin 6-phosphate + Water => beta-D-glucose 6-phosphate + Hydroquinone  (cytosol)
   Genes: 411462.6.peg.1045 or 411462.6.peg.269
   MetaNetX MNXR79708

16. alcohol dehydrogenase (ethanol), EC 1.1.1.1, 1.1.1.71
   Ethanol + Nicotinamide adenine dinucleotide <=> Acetaldehyde + proton + Nicotinamide adenine dinucleotide - reduced  (cytosol)
   Genes: 411462.6.peg.1268 or 411462.6.peg.2202 or 411462.6.peg.531 or 411462.6.peg.63 or 411462.6.peg.631
   Rhea 25293; KEGG R00754; MetaNetX MNXR95725

17. Aldehyde Dehydrogenase (Acetaldehyde, NAD), EC 1.2.1.3, 1.2.1.5
   Acetaldehyde + Water + Nicotinamide adenine dinucleotide => Acetate + 2 proton + Nicotinamide adenine dinucleotide - reduced  (cytosol)
   Genes: 411462.6.peg.64
   Rhea 25297; KEGG R00710; MetaNetX MNXR95749

18. 6-phospho-beta-glucosidase, EC 3.2.1.86
   6-Phospho-beta-D-glucosyl-(1,4)-D-glucose + Water => D-Glucose 6-phosphate + D-glucose  (cytosol)
   Genes: 411462.6.peg.1045 or 411462.6.peg.269
   MetaNetX MNXR93692

19. aldose 1-epimerase (glucose), reversible, EC 5.1.3.3
   beta D-glucose <=> D-glucose  (cytosol)
   Genes: 411462.6.peg.2325
   MetaNetX MNXR93728

20. Hexokinase (D-Glucose:ATP), EC 2.7.1.1, 2.7.1.2
   ATP + D-glucose => ADP + D-Glucose 6-phosphate + proton  (cytosol)
   Genes: 411462.6.peg.197
   Rhea 17828; KEGG R00299; MetaNetX MNXR100612

21. Enolase, EC 4.2.1.11
   D-Glycerate 2-phosphate <=> Water + Phosphoenolpyruvate  (cytosol)
   Genes: 411462.6.1890_3.peg or 411462.6.2251_3.peg
   Rhea 10167; KEGG R00658; MetaNetX MNXR97932

22. Pyruvate Kinase, EC 2.7.1.40
   ADP + proton + Phosphoenolpyruvate => ATP + Pyruvate  (cytosol)
   Genes: 411462.6.611_36.peg
   Rhea 18160; KEGG R00200; MetaNetX MNXR103371

23. L-Lactate Dehydrogenase, EC 1.1.1.27
   L-lactate + Nicotinamide adenine dinucleotide <=> proton + Nicotinamide adenine dinucleotide - reduced + Pyruvate  (cytosol)
   Genes: 411462.6.peg.355
   Rhea 23447; KEGG R00703; MetaNetX MNXR101040

24. Pyruvate,phosphate dikinase., EC 2.7.9.1
   ATP + hydrogenphosphate + Pyruvate => AMP + proton + Phosphoenolpyruvate + Diphosphate  (cytosol)
   Genes: 411462.6.peg.292
   MetaNetX MNXR4389

25. fructose-1-phosphate kinase, EC 2.7.1.56
   ATP + D-Fructose 1-phosphate => ADP + D-Fructose 1,6-bisphosphate + proton  (cytosol)
   Genes: 411462.6.peg.1321
   MetaNetX MNXR2301

26. glucose-1-phosphate adenylyltransferase, EC 2.7.7.27
   ATP + D-Glucose 1-phosphate + proton => ADP alpha-D-glucoside(2-) + Diphosphate  (cytosol)
   Genes: (411462.6.peg.1347 and 411462.6.peg.1348) or (411462.6.peg.945 and 411462.6.peg.946)
   MetaNetX MNXR33815

27. ATPD-glucose 6-phosphotransferase, EC 2.7.1.1
   ATP + beta D-glucose => ADP + beta-D-glucose 6-phosphate + proton  (cytosol)
   Genes: 411462.6.peg.197
   MetaNetX MNXR5673

28. pyruvate dehydrogenase (dihydrolipoamide) reversible, EC 2.3.1.12
   S-Acetyldihydrolipoamide + Coenzyme A <=> Acetyl-CoA + dihydrolipoamide  (cytosol)
   MetaNetX MNXR55828

29. pyruvate dehydrogenase (dihydrolipoamide dehydrogenase), EC 1.8.1.4
   dihydrolipoamide + Nicotinamide adenine dinucleotide => proton + lipoamide + Nicotinamide adenine dinucleotide - reduced  (cytosol)
   Genes: 411462.6.peg.2627
   MetaNetX MNXR55548

30. Phosphofructokinase, EC 2.7.1.11
   ATP + D-Tagatose 6-phosphate => ADP + proton + D-Tagatose 1,6-biphosphate  (cytosol)
   Genes: (411462.6.peg.1321 and 411462.6.peg.1651) or (411462.6.peg.1329 and 411462.6.peg.1330) or 411462.6.peg.1358 or 411462.6.peg.806
   MetaNetX MNXR4173

31. Phosphoglycerate Mutase, EC 5.4.2.1, 5.4.2.11, 5.4.2.12
   D-Glycerate 2-phosphate <=> 3-Phospho-D-glycerate  (cytosol)
   Genes: 411462.6.75_33.peg
   Rhea 15904; KEGG R01518; MetaNetX MNXR102547

32. D-Glyceraldehyde:NAD+ Oxidoreductase Ec:1.2.1.3
   D-Glyceraldehyde + Water + Nicotinamide adenine dinucleotide <=> D-glycerate + 2 proton + Nicotinamide adenine dinucleotide - reduced  (cytosol)
   Genes: 411462.6.peg.64
   MetaNetX MNXR2740

Subsystem: Glycolysis/gluconeogenesis